Glycerophospholipid metabolism in Actinobacillus pleuropneumoniae serotype 5b (strain L20)
Subsystem of Path2Models BMID000000141372, a genome-scale metabolic model of Actinobacillus pleuropneumoniae serotype 5b (strain L20). It holds 16 reactions and 28 genes.
The model assigns no subsystems; reactions are grouped by the KEGG pathway of their KEGG reaction, so a group may be only a fragment of its pathway. Arrows are two-way because the pipeline did not curate directions.

1. CDP-diacylglycerol:L-serine 3-phosphatidyltransferase (MNXR58187_i), EC 2.7.8.8
   H(+) + CMP + 3-sn-phosphatidyl-L-serine <=> a CDP-diacylglycerol + L-serine  (intracellular)
   Genes: APL_0043 or MetaCyc_GHV7_43_MONOMER

2. CTP:phosphatidate cytidyltransferase (MNXR5890_i), EC 2.7.7.41
   H(+) + diphosphate(3-) + a CDP-diacylglycerol <=> H(+) + a 1,2-diacylglycerol-3-phosphate + CTP(3-)  (intracellular)
   Genes: APL_0413 or MetaCyc_GHV7_422_MONOMER

3. acyl-CoA:1-acyl-sn-glycerol-3-phosphate 2-O-acyltransferase (MNXR7806_i), EC 2.3.1.51
   a 1,2-diacylglycerol-3-phosphate + CoA <=> 1-acyl-sn-glycerol 3-phosphate + acyl-CoA  (intracellular)
   Genes: APL_1488 or MetaCyc_GHV7_1524_MONOMER

4. acyl-CoA:sn-glycerol-3-phosphate 1-O-acyltransferase (MNXR6027_i), EC 2.3.1.15
   CoA + 1-acyl-sn-glycerol 3-phosphate <=> acyl-CoA + sn-glycerol 3-phosphate(2-)  (intracellular)
   Genes: APL_1107 or APL_1341 or APL_1385 or MetaCyc_GHV7_1368_MONOMER or MetaCyc_GHV7_1420_MONOMER or MetaCyc_GHV7_1120_MONOMER

5. sn-Glycero-3-phosphoethanolamine glycerophosphohydrolase (MNXR2803_i), EC 3.1.4.2, 3.1.4.46
   H2O + sn-glycero-3-phosphoethanolamine zwitterion <=> H(+) + ethanolamine + sn-glycerol 3-phosphate(2-)  (intracellular)
   Genes: APL_0378

6. L-1-phosphatidylethanolamine:L-serine phosphatidyltransferase (MNXR57369_i), EC 2.7.8.29
   ethanolamine + 3-sn-phosphatidyl-L-serine <=> sn-glycero-3-phosphoethanolamine zwitterion + L-serine  (intracellular)
   Genes: APL_1407

7. Phsophatidyl-L-serine carboxy-lyase (MNXR56304_i), EC 4.1.1.65
   H(+) + 3-sn-phosphatidyl-L-serine <=> CO(2) + sn-glycero-3-phosphoethanolamine zwitterion  (intracellular)
   Genes: APL_1407 or MetaCyc_GHV7_1442_MONOMER

8. sn-Glycerol-3-phosphate:NAD+ 2-oxidoreductase (MNXR2438_i), EC 1.1.1.261, 1.1.1.8, 1.1.1.94
   H(+) + NADH(2-) + glycerone phosphate <=> sn-glycerol 3-phosphate(2-) + NAD(+)  (intracellular)
   Genes: APL_1510

9. sn-Glycerol-3-phosphate:NADP+ 2-oxidoreductase (MNXR2439_i), EC 1.1.1.261, 1.1.1.94
   H(+) + NADPH + glycerone phosphate <=> NADP(+) + sn-glycerol 3-phosphate(2-)  (intracellular)
   Genes: APL_1510 or MetaCyc_GHV7_1546_MONOMER

10. sn-Glycerol-3-phosphate:(acceptor) 2-oxidoreductase (MNXR55514_i), EC 1.1.5.3, 1.1.99.5
   H(+) + sn-glycerol 3-phosphate(2-) + FAD <=> H(+) + FADH2 + glycerone phosphate  (intracellular)
   Genes: APL_0379 or APL_0380 or APL_0381

11. Phosphatidylglycerophosphate phosphohydrolase (MNXR56093_i), EC 3.1.3.27
   H2O + 3-(3-sn-phosphatidyl)-sn-glycerol 1-phosphate <=> sn-glycerol 3-phosphate(2-) + phosphate  (intracellular)
   Genes: APL_0203 or APL_0417 or MetaCyc_GHV7_208_MONOMER or MetaCyc_GHV7_426_MONOMER

12. sn-Glycero-3-phosphocholine glycerophosphohydrolase (MNXR2802_i), EC 3.1.4.2, 3.1.4.46
   H2O + L-alpha-glycerophosphocholine <=> H(+) + sn-glycerol 3-phosphate(2-) + choline  (intracellular)
   Genes: APL_0378

13. CDP-diacylglycerol:sn-glycerol-3-phosphate 3-phosphatidyltransferase (MNXR1099_i), EC 2.7.8.5
   H(+) + CMP + 3-(3-sn-phosphatidyl)-sn-glycerol 1-phosphate <=> a CDP-diacylglycerol + sn-glycerol 3-phosphate(2-)  (intracellular)
   Genes: APL_0275 or MetaCyc_GHV7_285_MONOMER

14. ATP:1,2-diacylglycerol 3-phosphotransferase (MNXR1417_i), EC 2.7.1.107
   H(+) + a 1,2-diacylglycerol-3-phosphate + ADP <=> ATP + 1,2-diacyl-sn-glycerol  (intracellular)
   Genes: APL_0768 or MetaCyc_GHV7_778_MONOMER

15. 1,2-diacyl-sn-glycerol 3-phosphate phosphohydrolase (MNXR4097_i), EC 3.1.3.4, 3.1.3.81
   1,2-diacyl-sn-glycerol + phosphate <=> a 1,2-diacylglycerol-3-phosphate + H2O  (intracellular)
   Genes: APL_0768

16. CTP:1,2-diacyl-sn-glycerol 3-phosphotransferase (MNXR61271_i), EC 2.7.1.174
   H(+) + a 1,2-diacylglycerol-3-phosphate + CDP <=> 1,2-diacyl-sn-glycerol + CTP(3-)  (intracellular)
   Genes: APL_0768